Cell wall biosynthesis in Streptococcus agalactiae GB00653
Subsystem of AGORA2 Streptococcus agalactiae GB00653, a genome-scale metabolic model of Streptococcus agalactiae GB00653, version 2.01. It holds 61 reactions and 35 genes.

- CMP + 2 H+ + Plasmenylethanolamine <-> 1-Alkenyl-2-acylglycerol + CDP-ethanolamine(1-) in the cytosol. R07384, encoded by SAG0336_RS112850 or mraY.
- N-Acetyl-beta-D-mannosaminyl-1,4-N-acetyl-D- glucosaminyldiphosphoundecaprenol + 45 CDPglycerol <-> 45 CMP + 45 H+ + Prenol-45n teichoic acid in the cytosol. CDP-glycerol polyglycerophosphate glycerophosphotransferase, no gene assigned.
- 45 D-alanine + 45 ATP + Prenol-45n teichoic acid -> 45 AMP + 45 H2O + 45 Diphosphate + Prenol-45n teichoic acid-alanine substituted in the cytosol. D-alanine-polyphosphoribitol ligase, encoded by SAG0336_RS114445 and (dltC or SAG0336_RS114455) and SAG0336_RS114460 and SAG0336_RS114450.
- Peptidoglycan polymer (n-1 subunits) + Prenol-45n teichoic acid-alanine substituted <-> glycerol teichoic acid (n=45), linked, D-ala substituted + Undecaprenyl phosphate in the cytosol. Teichoic acid D-alanine substituted export, no gene assigned.
- UDP-N-acetyl-alpha-D-glucosamine(2-) + Undecaprenyl phosphate -> UMP + Undecaprenyl diphospho N-acetyl-glucosamine in the cytosol. UDP-N-acetylglucosamine:undecaprenylphosphate N-acetylglucosamine -1-phosphate transferase (EC 2.7.8.33), encoded by SAG0336_RS119040.
- H2O + 30 UDP-N-acetyl-D-galactosamine(2-) + 30 UDPglucose <-> minor teichoic acid (acetylgalactosamine glucose phosphate, n=30) + 30 UDP + 30 UMP in the cytosol. Minor teichoic acid synthesis (n=30), no gene assigned.
- UDP-N-acetylmuramoyl-L-alanyl-gamma-D-glutamyl-L-lysyl-D-alanyl-D-alanine + Undecaprenyl phosphate -> Undecaprenyl-diphospho-N-acetylmuramoyl-L-alanyl-gamma-D-glutamyl-L-lysyl-D-alanyl-D-alanine + UMP in the cytosol. phospho-N-acetylmuramoyl-pentapeptide-transferase (gamma-glutamate) (EC 2.7.8.13), encoded by SAG0336_RS112850 or mraY.
- Undecaprenyl-diphospho-N-acetylmuramoyl-L-alanyl-gamma-D-glutamyl-L-lysyl-D-alanyl-D-alanine + UDP-N-acetyl-alpha-D-glucosamine(2-) -> H+ + Undecaprenyl-diphospho-N-acetylmuramoyl-(N-acetylglucosamine)-L-alanyl-gamma-D-glutamyl-L-lysyl-D-alanyl-D-alanine + UDP in the cytosol. UDP-N-acetylglucosamine-N-acetylmuramyl-(pentapeptide)pyrophosphoryl-undecaprenol N-acetylglucosamine transferase (EC 2.4.1.227), encoded by QOR44_RS02635 or SAG0336_RS115815.
- ATP + Ammonium + Undecaprenyl-diphospho-N-acetylmuramoyl-(N-acetylglucosamine)-L-alanyl-gamma-D-glutamyl-L-lysyl-D-alanyl-D-alanine -> ADP + H+ + phosphate + Undecaprenyl-diphospho-N-acetylmuramoyl-(N-acetylglucosamine)-L-alanyl-D-isoglutaminyl-L-lysyl-D-alanyl-D-alanine in the cytosol. glutamine synthetase (uaaGgla) (EC 6.3.1.2), encoded by SAG0336_RS114580.
- Undecaprenyl phosphate + UDP-N-acetylmuramoyl-L-alanyl-D-glutamyl-meso-2,6-diaminopimeloyl-D-alanyl-D-alanine -> Undecaprenyl-diphospho-N-acetylmuramoyl-L-alanyl-D-glutamyl-meso-2,6-diaminopimeloyl-D-alanyl-D-alanine + UMP in the cytosol. phospho-N-acetylmuramoyl-pentapeptide-transferase (meso-2,6-diaminopimelate) (EC 2.7.8.13), encoded by SAG0336_RS112850 or mraY.
- UDP-N-acetyl-alpha-D-glucosamine(2-) + Undecaprenyl-diphospho-N-acetylmuramoyl-L-alanyl-D-glutamyl-meso-2,6-diaminopimeloyl-D-alanyl-D-alanine -> H+ + Undecaprenyl-diphospho-N-acetylmuramoyl-(N-acetylglucosamine)-L-ala-D-glu-meso-2,6-diaminopimeloyl-D-ala-D-ala + UDP in the cytosol. UDP-N-acetylglucosamine-N-acetylmuramyl-(pentapeptide)pyrophosphoryl-undecaprenol N-acetylglucosamine transferase (EC 2.4.1.227), encoded by SAG0336_RS115815 or QOR44_RS02635.
- ATP + Ammonium + Undecaprenyl-diphospho-N-acetylmuramoyl-(N-acetylglucosamine)-L-ala-D-glu-meso-2,6-diaminopimeloyl-D-ala-D-ala -> ADP + H+ + phosphate + Undecaprenyl-diphospho-N-acetylmuramoyl-(N-acetylglucosamine)-L-alanyl-D-glutaminyl-meso-2,6-diaminopimeloyl-D-alanyl-D-alanine in the cytosol. glutamine synthetase (uaagmda) (EC 6.3.1.2), encoded by SAG0336_RS114580.
- Peptidoglycan polymer (n-1 subunits) + H+ + Undecaprenyl-diphospho-N-acetylmuramoyl-(N-acetylglucosamine)-L-ala-D-glu-meso-2,6-diaminopimeloyl-D-ala-D-ala -> Peptidoglycan polymer (n subunits) + CO2 + Undecaprenyl diphosphate in the cytosol. Peptidoglycan subunit synthesis, encoded by SAG0336_RS112900 or SAG0336_RS116905 or SAG0336_RS114785.
- H2O + Undecaprenyl diphosphate -> H+ + phosphate + Undecaprenyl phosphate in the cytosol. undecaprenyl-diphosphatase (EC 3.6.1.27), encoded by SAG0336_RS119050 or WP_000905325.1.
- Peptidoglycan polymer (n-1 subunits) + Prenol-45n teichoic acid-glucose substituted <-> glycerol teichoic acid (n=45), linked, glucose substituted + Undecaprenyl phosphate in the cytosol. Teichoic acid glucose substituted export, no gene assigned.
- Peptidoglycan polymer (n-1 subunits) + Prenol-45n teichoic acid <-> glycerol teichoic acid (n=45), linked, unsubstituted + Undecaprenyl phosphate in the cytosol. Teichoic acid unsubstituted export, no gene assigned.
- Prenol-45n teichoic acid + 45 UDPglucose <-> 45 H+ + Prenol-45n teichoic acid-glucose substituted + 45 UDP in the cytosol. Polyglycerol-phosphate alpha-glucosyltransferase, no gene assigned.
- Ethanolamine -> Acetaldehyde + Ammonium in the cytosol. Ethanolamine ammonia-lyase (EC 4.3.1.7), encoded by SAG0336_RS119730 or WP_000572890.1.
- Acetyl-CoA + D-Glucosamine 1-phosphate -> N-Acetyl-D-glucosamine 1-phosphate + CoA + H+ in the cytosol. glucosamine-1-phosphate N-acetyltransferase (EC 2.3.1.157), encoded by 1154927.3.580_5_4.peg.
- ATP + Ammonium + Undecaprenyl-diphospho-N-acetylmuramoyl-(N-acetylglucosamine)-L-alanyl-D-glutamyl-L-lysyl-D-alanyl-D-alanine -> ADP + H+ + phosphate + Undecaprenyl-diphospho-N-acetylmuramoyl-(N-acetylglucosamine)-L-alanyl-D-glutaminyl-L-lysyl-D-alanyl-D-alanine in the cytosol. glutamine synthetase (uaaAgld) (EC 6.3.1.2), encoded by SAG0336_RS114580.
- Glycerol 3-phosphate + fa6coa,Iso-C16:0 CoA Isohexadecanoyl-CoA <-> 1-hexadecanoyl-sn-glycerol 3-phosphate + CoA in the cytosol. Hexadecanoyl(palmitoyl)-glycerol-3-phosphate O-acyltransferase, encoded by WP_001021319.1 or (SAG0336_RS112515 and SAG0336_RS119855).
- 1,2-Diisoheptadecanoyl-sn-glycerol + UDPglucose <-> H+ + Monoglucosyl-1,2 diisoheptadecanoylglycerol + UDP in the cytosol. isoheptadecanoyl-UDP-glucosyltransferase (monoglucosyl), no gene assigned.
- Monoglucosyl-1,2 diisoheptadecanoylglycerol + UDPglucose <-> Diglucosyl-1,2 diisoheptadecanoylglycerol + H+ + UDP in the cytosol. isoheptadecanoyl-UDP-glucosyltransferase (diglucosyl), no gene assigned.
- 24 CDPglycerol + Diglucosyl-1,2 diisoheptadecanoylglycerol <-> 24 CMP + 24 H+ + Isoheptadecanoyllipoteichoic acid (n=24), linked, unsubstituted in the cytosol. isoheptadecanoyl-lipoteichoic acid synthesis (n=24), linked, unsubstituted (EC 2.7.8.12), no gene assigned.
- Isoheptadecanoyllipoteichoic acid (n=24), linked, unsubstituted + 24 UDPglucose <-> 24 H+ + Isoheptadecanoyllipoteichoic acid (n=24), linked, glucose substituted + 24 UDP in the cytosol. Isoheptadecanoyl-lipoteichoic acid synthesis n=24 linked glucose substituted, no gene assigned.
- 24 D-alanine + 24 ATP + Isoheptadecanoyllipoteichoic acid (n=24), linked, unsubstituted -> 24 AMP + 24 H2O + Isoheptadecanoyllipoteichoic acid (n=24), linked, D-alanine substituted + 24 Diphosphate in the cytosol. Isoheptadecanoyl-lipoteichoic acid synthesis n=24 unlinked D-alanine substituted, encoded by SAG0336_RS114460.
- Isoheptadecanoyllipoteichoic acid (n=24), linked, unsubstituted + 24 UDP-N-acetyl-alpha-D-glucosamine(2-) <-> 24 H+ + Isoheptadecanoyllipoteichoic acid (n=24), linked, N-acetyl-D-glucosamine + 24 UDP in the cytosol. isoheptadecanoyl-lipoteichoic acid synthesis (n=24), linked, N-acetylglucosamine substituted (EC 2.7.8.-), encoded by SAG0336_RS119040.
- D-Glucosamine 1-phosphate <-> D-Glucosamine 6-phosphate in the cytosol. phosphoglucosamine mutase (EC 5.4.2.10), encoded by 1154927.3.873_3.peg.
- Glycerol 3-phosphate + Stearoyl-CoA (n-C18:0CoA) -> 1-octadecanoyl-sn-glycerol 3-phosphate + CoA in the cytosol. Stearoyl-glycerol-3-phosphate O-acyltransferase, encoded by WP_001021319.1 or (SAG0336_RS119855 and SAG0336_RS112515).
- 1,2-Diacyl-sn-glycerol (dioctadecanoyl, n-C18:0) + UDPglucose -> H+ + Monoglucosyl-1,2 distearoylglycerol + UDP in the cytosol. Stearoyl-UDP-glucosyltransferase monoglucosyl, no gene assigned.
- Monoglucosyl-1,2 distearoylglycerol + UDPglucose -> Diglucosyl-1,2 distearoylglycerol + H+ + UDP in the cytosol. Stearoyl-UDP-glucosyltransferase diglucosyl, no gene assigned.
- 24 CDPglycerol + Diglucosyl-1,2 distearoylglycerol <-> 24 CMP + 24 H+ + Stearoyllipoteichoic acid (n=24), linked, unsubstituted in the cytosol. stearoyl-lipoteichoic acid synthesis (n=24), linked, unsubstituted (EC 2.7.8.12), no gene assigned.
- Stearoyllipoteichoic acid (n=24), linked, unsubstituted + 24 UDPglucose <-> 24 H+ + Stearoyllipoteichoic acid (n=24), linked, glucose substituted + 24 UDP in the cytosol. Stearoyl-lipoteichoic acsd synthesis n=24 linked glucose substituted, no gene assigned.
- 24 D-alanine + 24 ATP + Stearoyllipoteichoic acid (n=24), linked, unsubstituted -> 24 AMP + 24 H2O + 24 Diphosphate + Stearoyllipoteichoic acid (n=24), linked, D-alanine substituted in the cytosol. Stearoyl-lipoteichoic acid synthesis n=24 unlinked D-alanine substituted, encoded by SAG0336_RS114460.
- Stearoyllipoteichoic acid (n=24), linked, unsubstituted + 24 UDP-N-acetyl-alpha-D-glucosamine(2-) <-> 24 H+ + Stearoyllipoteichoic acid (n=24), linked, N-acetyl-D-glucosamine + 24 UDP in the cytosol. stearoyl-lipoteichoic acid synthesis (n=24), linked, N-acetylglucosamine substituted (EC 2.7.8.-), encoded by SAG0336_RS119040.
- Glycerol 3-phosphate + Tetradecanoyl-CoA (n-C14:0CoA) <-> 1-tetradecanoyl-sn-glycerol 3-phosphate + CoA in the cytosol. Tetradecanoyl-CoA(myristoyl)-glycerol-3-phosphate O-acyltransferase, encoded by WP_001021319.1 or (SAG0336_RS119855 and SAG0336_RS112515).
- dTDP-4-dehydro-6-deoxy-alpha-D-glucose(2-) -> dTDP-4-dehydro-6-deoxy-L-mannose(2-) in the cytosol. DTDP-4-Dehydrorhamnose 3, 5-Epimerase (EC 5.1.3.13), encoded by WP_000139163.1 or SAG0336_RS119155.
- 24 CDPglycerol + Diglucosyl-1,2 dianteisoheptadecanoylglycerol <-> Anteisoheptadecanoyllipoteichoic acid (n=24), linked, unsubstituted + 24 CMP + 24 H+ in the cytosol. anteisoheptadecanoyl-lipoteichoic acid synthesis (n=24), linked, unsubstituted (EC 2.7.8.12), no gene assigned.
- Anteisoheptadecanoyllipoteichoic acid (n=24), linked, unsubstituted + 24 UDPglucose <-> Anteisoheptadecanoyllipoteichoic acid (n=24), linked, glucose substituted + 24 H+ + 24 UDP in the cytosol. Anteisoheptadecanoyl-lipoteichoic acid synthesis n=24 linked glucose substituted, no gene assigned.
- Anteisoheptadecanoyllipoteichoic acid (n=24), linked, unsubstituted + 24 D-alanine + 24 ATP -> Anteisoheptadecanoyllipoteichoic acid (n=24), linked, D-alanine substituted + 24 AMP + 24 H2O + 24 Diphosphate in the cytosol. Anteisoheptadecanoyl-lipoteichoic acid synthesis n=24 unlinked D-alanine substituted, encoded by SAG0336_RS114460.
- Anteisoheptadecanoyllipoteichoic acid (n=24), linked, unsubstituted + 24 UDP-N-acetyl-alpha-D-glucosamine(2-) <-> Anteisoheptadecanoyllipoteichoic acid (n=24), linked, N-acetyl-D-glucosamine + 24 H+ + 24 UDP in the cytosol. anteisoheptadecanoyl-lipoteichoic acid synthesis (n=24), linked, N-acetylglucosamine substituted (EC 2.7.8.-), encoded by SAG0336_RS119040.
- 24 D-alanine + 24 ATP + Myristoyllipoteichoic acid (n=24), linked, unsubstituted -> 24 AMP + 24 H2O + Myristoyllipoteichoic acid (n=24), linked, D-alanine substituted + 24 Diphosphate in the cytosol. Myristoyl-lipoteichoic acid synthesis n=24 unlinked D-alanine substituted, encoded by SAG0336_RS114460.
- 24 D-alanine + 24 ATP + Palmitoyllipoteichoic acid (n=24), linked, unsubstituted -> 24 AMP + 24 H2O + Palmitoyllipoteichoic acid (n=24), linked, D-alanine substituted + 24 Diphosphate in the cytosol. Palmitoyl-lipoteichoic acid synthesis n=24 unlinked D-alanine substituted, encoded by SAG0336_RS114460.
- Anteisopentadecanoyllipoteichoic acid (n=24), linked, unsubstituted + 24 D-alanine + 24 ATP -> Anteisopentadecanoyllipoteichoic acid (n=24), linked, D-alanine substituted + 24 AMP + 24 H2O + 24 Diphosphate in the cytosol. Anteisopentadecanoyl-lipoteichoic acid synthesis n=24 unlinked D-alanine substituted, encoded by SAG0336_RS114460.
- 24 D-alanine + 24 ATP + Isotetradecanoyllipoteichoic acid (n=24), linked, unsubstituted -> 24 AMP + 24 H2O + Isotetradecanoyllipoteichoic acid (n=24), linked, D-alanine substituted + 24 Diphosphate in the cytosol. Isotetradecanoyl-lipoteichoic acid synthesis n=24 unlinked D-alanine substituted, encoded by SAG0336_RS114460.
- 24 D-alanine + 24 ATP + Isopentadecanoyllipoteichoic acid (n=24), linked, unsubstituted -> 24 AMP + 24 H2O + Isopentadecanoyllipoteichoic acid (n=24), linked, D-alanine substituted + 24 Diphosphate in the cytosol. Isopentadecanoyl-lipoteichoic acid synthesis n=24 unlinked D-alanine substituted, encoded by SAG0336_RS114460.
- 24 D-alanine + 24 ATP + Isohexadecanoyllipoteichoic acid (n=24), linked, unsubstituted -> 24 AMP + 24 H2O + Isohexadecanoyllipoteichoic acid (n=24), linked, D-alanine substituted + 24 Diphosphate in the cytosol. Isohexadecanoyl-lipoteichoic acid synthesis n=24 unlinked D-alanine substituted, encoded by SAG0336_RS114460.
- Myristoyllipoteichoic acid (n=24), linked, unsubstituted + 24 UDP-N-acetyl-alpha-D-glucosamine(2-) <-> 24 H+ + Myristoyllipoteichoic acid (n=24), linked, N-acetyl-D-glucosamine + 24 UDP in the cytosol. myristoyl-lipoteichoic acid synthesis (n=24), linked, N-acetylglucosamine substituted (EC 2.7.8.-), encoded by SAG0336_RS119040.
- Palmitoyllipoteichoic acid (n=24), linked, unsubstituted + 24 UDP-N-acetyl-alpha-D-glucosamine(2-) <-> 24 H+ + Palmitoyllipoteichoic acid (n=24), linked, N-acetyl-D-glucosamine + 24 UDP in the cytosol. palmitoyl-lipoteichoic acid synthesis (n=24), linked, N-acetylglucosamine substituted (EC 2.7.8.-), encoded by SAG0336_RS119040.
- Anteisopentadecanoyllipoteichoic acid (n=24), linked, unsubstituted + 24 UDP-N-acetyl-alpha-D-glucosamine(2-) <-> Anteisopentadecanoyllipoteichoic acid (n=24), linked, N-acetyl-D-glucosamine + 24 H+ + 24 UDP in the cytosol. anteisopentadecanoyl-lipoteichoic acid synthesis (n=24), linked, N-acetylglucosamine substituted (EC 2.7.8.-), encoded by SAG0336_RS119040.
- Isotetradecanoyllipoteichoic acid (n=24), linked, unsubstituted + 24 UDP-N-acetyl-alpha-D-glucosamine(2-) <-> 24 H+ + Isotetradecanoyllipoteichoic acid (n=24), linked, N-acetyl-D-glucosamine + 24 UDP in the cytosol. isotetradecanoyl-lipoteichoic acid synthesis (n=24), linked, N-acetylglucosamine substituted (EC 2.7.8.-), encoded by SAG0336_RS119040.
- Isopentadecanoyllipoteichoic acid (n=24), linked, unsubstituted + 24 UDP-N-acetyl-alpha-D-glucosamine(2-) <-> 24 H+ + Isopentadecanoyllipoteichoic acid (n=24), linked, N-acetyl-D-glucosamine + 24 UDP in the cytosol. isopentadecanoyl-lipoteichoic acid synthesis (n=24), linked, N-acetylglucosamine substituted (EC 2.7.8.-), encoded by SAG0336_RS119040.
- Isohexadecanoyllipoteichoic acid (n=24), linked, unsubstituted + 24 UDP-N-acetyl-alpha-D-glucosamine(2-) <-> 24 H+ + Isohexadecanoyllipoteichoic acid (n=24), linked, N-acetyl-D-glucosamine + 24 UDP in the cytosol. isohexadecanoyl-lipoteichoic acid synthesis (n=24), linked, N-acetylglucosamine substituted (EC 2.7.8.-), encoded by SAG0336_RS119040.
- H+ + NADPH + UDP-N-acetyl-3-O-(1-carboxyvinyl)-D-glucosamine -> NADP+ + UDP-N-acetylmuramate in the cytosol. UDP-N-acetylenolpyruvoylglucosamine reductase (EC 1.1.1.158), encoded by murB or SAG0336_RS112275.
- L-alanine + ATP + UDP-N-acetylmuramate -> ADP + H+ + phosphate + UDP-N-acetylmuramoyl-L-alanine in the cytosol. UDP-N-acetylmuramoyl-L-alanine synthetase (EC 6.3.2.8), encoded by SAG0336_RS120685.
- ATP + D-Glutamate + UDP-N-acetylmuramoyl-L-alanine -> ADP + H+ + phosphate + UDP-N-acetylmuramoyl-L-alanyl-D-glutamate in the cytosol. UDP-N-acetylmuramoyl-L-alanyl-D-glutamate synthetase (EC 6.3.2.9), encoded by SAG0336_RS115820 or WP_000849675.1.
- ATP + L-lysine + UDP-N-acetylmuramoyl-L-alanyl-D-glutamate <-> ADP + H+ + phosphate + UDP-N-acetylmuramoyl-L-alanyl-alpha-D-glutamyl-L-lysine in the cytosol. UDP-N-acetylmuramoyl-L-alanyl-D-glutamate:L-lysine ligase, encoded by SAG0336_RS121755 or WP_000412413.1.
- meso-2,6-Diaminoheptanedioate + ATP + UDP-N-acetylmuramoyl-L-alanyl-D-glutamate -> ADP + H+ + phosphate + UDP-N-acetylmuramoyl-L-alanyl-D-gamma-glutamyl-meso-2,6-diaminopimelate in the cytosol. UDP-N-acetylmuramoyl-L-alanyl-D-glutamyl-meso-2,6-diaminopimelate synthetase (EC 6.3.2.13), no gene assigned.
- D-Alanyl-D-alanine + ATP + UDP-N-acetylmuramoyl-L-alanyl-D-gamma-glutamyl-meso-2,6-diaminopimelate -> ADP + H+ + phosphate + UDP-N-acetylmuramoyl-L-alanyl-D-glutamyl-meso-2,6-diaminopimeloyl-D-alanyl-D-alanine in the cytosol. UDP-N-acetylmuramoyl-L-alanyl-D-glutamyl-meso-2,6-diaminopimeloyl-D-alanyl-D-alanine synthetase (EC 6.3.2.15), no gene assigned.
- Farnesyl diphosphate + 8 Isopentenyl diphosphate -> 8 Diphosphate + Undecaprenyl diphosphate in the cytosol. Undecaprenyl diphosphate synthase (EC 2.5.1.31), encoded by SAG0336_RS113045.
- 2-Octaprenyl-6-methoxy-1,4-benzoquinone + S-Adenosyl-L-methionine -> 2-Octaprenyl-3-methyl-6-methoxy-1,4-benzoquinone + S-Adenosyl-L-homocysteine + H+ in the cytosol. URFGTT (EC 2.1.1.-), encoded by 1154927.3.1257_13.peg or 1154927.3.1259_13.peg.

Genes: SAG0336_RS119040, SAG0336_RS114445, dltC, SAG0336_RS114455, SAG0336_RS114460, SAG0336_RS114450, SAG0336_RS121755, WP_000412413.1, SAG0336_RS112850, mraY, SAG0336_RS119730, WP_000572890.1, 1154927.3.580_5_4.peg, SAG0336_RS114580, WP_001021319.1, SAG0336_RS112515, SAG0336_RS119855, SAG0336_RS112900, SAG0336_RS116905, SAG0336_RS114785, 1154927.3.873_3.peg, WP_000139163.1, SAG0336_RS119155, QOR44_RS02635, SAG0336_RS115815, SAG0336_RS115820, WP_000849675.1, SAG0336_RS120685, murB, SAG0336_RS112275, SAG0336_RS119050, WP_000905325.1, SAG0336_RS113045, 1154927.3.1257_13.peg, 1154927.3.1259_13.peg